One subsystem of AGORA2 Acinetobacter baumannii AB 2008 15 70, a genome-scale metabolic model of Acinetobacter baumannii AB 2008 15 70, version 2.01: 56 reactions and 35 genes.

reaction | equation | compartment | EC | gene rule | PMID
Adenylate Kinase | AMP + ATP <=> 2 ADP | cytosol | 2.7.4.3 | 1221259.3.1331_17.peg | -
adenylate kinase (Inorganic triphosphate) | AMP + triphosphate(5-) <=> ADP + Diphosphate | cytosol | 2.7.4.3 | B755_RS0107165 | -
Adentylate Kinase (GTP) | AMP + GTP <=> ADP + GDP | cytosol | 2.7.4.10, 2.7.4.4 | 1221259.3.1331_17.peg | -
Adenylate Cyclase | ATP => 3,5-cyclic AMP(1-) + Diphosphate | cytosol | 4.6.1.1 | (B755_RS0116125 or B755_RS0101770) or (B755_RS0101770 or B755_RS0116125) | -
ADPribose Diphosphatase | ADPribose + H2O => AMP + 2 H+ + alpha-D-Ribose 5-phosphate | cytosol | 3.6.1.13 | B755_RS0118985 or B755_RS0102555 | -
Adenylosuccinate Synthase | L-aspartate + GTP + IMP => N6-(1,2-Dicarboxyethyl)-AMP + GDP + 2 H+ + phosphate | cytosol | 6.3.4.4 | 1221259.3.105.peg | -
Ap4A hydrolase | P(1),P(4)-bis(5-adenosyl) tetraphosphate(4-) + H2O => 2 ADP + 2 H+ | cytosol | 3.6.1.41 | B755_RS0105785 | -
3, 5-Bisphosphate Nucleotidase | H2O + adenosine 3,5-bismonophosphate(4-) => AMP + phosphate | cytosol | 3.1.3.7, 3.1.3.97 | B755_RS0101720 | -
Cytidylate Kinase (CMP) | ATP + CMP <=> ADP + CDP | cytosol | 2.7.4.14, 2.7.4.25 | B755_RS0101330 | -
adenylate kinase (CTP) | AMP + CTP <=> ADP + CDP | cytosol | - | 1221259.3.1331_17.peg | -
Nucleoside-Diphosphate Kinase (ATP:CDP) | ATP + CDP <=> ADP + CTP | cytosol | 2.7.4.6 | B755_RS0103010 | -
dCTP deaminase | CTP + H2O + H+ => Ammonium + UTP | cytosol | 3.5.4.13 | B755_RS0112870 | -
CTP Synthase (NH3) | ATP + Ammonium + UTP => ADP + CTP + 2 H+ + phosphate | cytosol | 6.3.4.2 | B755_RS0106150 | -
Nucleoside-Diphosphate Kinase (ATP:UDP) | ATP + UDP <=> ADP + UTP | cytosol | 2.7.4.6 | 1221259.3.567_16.peg | -
Uridine triphosphate:AMP phosphotransferase | AMP + UTP <=> ADP + UDP | cytosol | 2.7.4.10 | 1221259.3.1331_17.peg | -
Ribonucleoside-Diphosphate Reductase (CDP) | CDP + Reduced thioredoxin => dCDP + H2O + Oxidized thioredoxin | cytosol | 1.17.4.1 | (B755_RS0113080 or B755_RS0109000) or (B755_RS0113070 or B755_RS0109005) | -
adenylate kinase (dCTP) | AMP + dCTP <=> ADP + dCDP | cytosol | - | 1221259.3.1331_17.peg | -
Cytidylate Kinase (dCMP) | ATP + dCMP <=> ADP + dCDP | cytosol | 2.7.4.13, 2.7.4.14, 2.7.4.25 | B755_RS0101330 | -
Nucleoside-Diphosphate Kinase (ATP:dCDP) | ATP + dCDP <=> ADP + dCTP | cytosol | 2.7.4.6 | B755_RS0103010 | -
dCTP deaminase | dCTP + H2O + H+ => dUTP + Ammonium | cytosol | 3.5.4.13 | B755_RS0112870 | -
adenylate kinase (dUTP) | AMP + dUTP <=> ADP + dUDP | cytosol | - | 1221259.3.1331_17.peg | -
Nucleoside-Diphosphate Kinase (ATP:dUDP) | ATP + dUDP <=> ADP + dUTP | cytosol | 2.7.4.6 | B755_RS0103010 | -
Deoxyguanylate Kinase (dGMP:ATP) | ATP + dGMP <=> ADP + dGDP | cytosol | 2.7.4.12, 2.7.4.13, 2.7.4.8 | B755_RS0109155 or B755_RS0113855 | -
adenylate kinase (dGTP) | AMP + dGTP <=> ADP + dGDP | cytosol | - | 1221259.3.1331_17.peg | -
Nucleoside-Diphosphate Kinase (ATP:dGDP) | ATP + dGDP <=> ADP + dGTP | cytosol | 2.7.4.6 | B755_RS0103010 | -
Deoxyuridine Phosphorylase | Deoxyuridine + phosphate <=> 2-Deoxy-D-ribose 1-phosphate + uracil | cytosol | 2.4.2.1, 2.4.2.2, 2.4.2.3, 2.4.2.4 | B755_RS0114455 | -
hypoxanthine dehydrogenase | H2O + Hypoxanthine + NAD+ => H+ + NADH + Xanthine | cytosol | 1.17.1.4 | B755_RS0100040 or B755_RS0100045 or B755_RS0100045 | -
Purine-Nucleoside Phosphorylase (Xanthosine) | phosphate + xanthosine <=> alpha-D-Ribose 1-phosphate + Xanthine | cytosol | 2.4.2.-, 2.4.2.1 | B755_RS0114455 | -
Purine-Nucleoside Phosphorylase (Adenosine) | Adenosine + phosphate <=> Adenine + alpha-D-Ribose 1-phosphate | cytosol | 2.4.2.1 | B755_RS0114455 | -
IMP Dehydrogenase | H2O + IMP + NAD+ => H+ + NADH + Xanthosine 5-phosphate | cytosol | 1.1.1.205 | 1221259.3.1864_19.peg | -
GMP Synthase | ATP + L-glutamine + H2O + Xanthosine 5-phosphate => AMP + L-glutamate + GMP + 2 H+ + Diphosphate | cytosol | 6.3.5.2 | 1221259.3.585_17.peg | -
Guanylate Kinase (GMP:ATP) | ATP + GMP <=> ADP + GDP | cytosol | 2.7.4.8 | B755_RS0109155 or B755_RS0113855 | -
guanylate kinase (GMPdATP) | dATP + GMP <=> dADP + GDP | cytosol | 2.7.4.8 | B755_RS0109155 or B755_RS0113855 | -
adenylate kinase (dATP) | AMP + dATP <=> ADP + dADP | cytosol | - | 1221259.3.1331_17.peg | -
Nucleoside-Diphosphate Kinase (ATP:dADP) | ATP + dADP <=> ADP + dATP | cytosol | 2.7.4.6 | B755_RS0103010 | -
ATP:AMP Phosphotransferase Ec:2.7.4.11 | ATP + dAMP(2-) <=> ADP + dADP | cytosol | 2.7.4.11 | B755_RS0107165 | -
5-Nucleotidase (GMP) | GMP + H2O => Guanosine + phosphate | cytosol | 3.1.3.5 | B755_RS0119195 | -
5-Nucleotidase (XMP) | H2O + Xanthosine 5-phosphate => phosphate + xanthosine | cytosol | 3.1.3.5 | B755_RS0119195 | -
Nucleoside-Diphosphate Kinase (ATP:GDP) | ATP + GDP <=> ADP + GTP | cytosol | 2.7.4.6 | B755_RS0103010 | -
5-Nucleotidase (dAMP) | dAMP(2-) + H2O => 2-deoxyadenosine + phosphate | cytosol | 3.1.3.5, 3.1.3.89 | B755_RS0119195 | -
Deoxyadenosine Deaminase | 2-deoxyadenosine + H2O + H+ => Deoxyinosine + Ammonium | cytosol | 3.5.4.4 | B755_RS0115560 or B755_RS0106415 | -
5-Nucleotidase (AMP) | AMP + H2O => Adenosine + phosphate | cytosol | 3.1.3.5 | B755_RS0119195 | -
5-Nucleotidase (dGMP) | dGMP + H2O => Deoxyguanosine + phosphate | cytosol | 3.1.3.5, 3.1.3.89 | B755_RS0119195 | -
guanosine-3,5-bis(diphosphate) 3-diphosphatase | H2O + Guanosine 3,5-bis(diphosphate) => GDP + Diphosphate | cytosol | 3.1.7.2 | B755_RS0112240 or B755_RS0113865 | -
Ribonucleoside-Diphosphate Reductase (ADP) | ADP + Reduced thioredoxin => dADP + H2O + Oxidized thioredoxin | cytosol | 1.17.4.1 | (B755_RS0109000 or B755_RS0113080) or (B755_RS0113070 or B755_RS0109005) | -
Ribonucleoside-Diphosphate Reductase (GDP) | GDP + Reduced thioredoxin => dGDP + H2O + Oxidized thioredoxin | cytosol | 1.17.4.1 | (B755_RS0109000 or B755_RS0113080) or (B755_RS0109005 or B755_RS0113070) | -
Ribonucleoside-Diphosphate Reductase (UDP) | Reduced thioredoxin + UDP => dUDP + H2O + Oxidized thioredoxin | cytosol | 1.17.4.1 | (B755_RS0109000 or B755_RS0113080) or (B755_RS0113070 or B755_RS0109005) | -
Sulfate Adenylyltransferase | ATP + H+ + sulfate => 5-adenylyl sulfate(2-) + Diphosphate | cytosol | 2.7.7.4 | 1221259.3.2140_9.peg or 1221259.3.2141_10.peg | -
Adenylyl-Sulfate Kinase | 5-adenylyl sulfate(2-) + ATP => ADP + H+ + Phosphoadenosine phosphosulfate | cytosol | 2.7.1.25 | 1221259.3.2140_9.peg | -
Thymidylate Synthase | dUMP + 5,10-Methylenetetrahydrofolate => 7,8-Dihydrofolate + dTMP | cytosol | 2.1.1.45 | 1221259.3.2626_20.peg | -
DTMP Kinase | ATP + dTMP => ADP + dTDP | cytosol | 2.7.4.12, 2.7.4.13, 2.7.4.9 | B755_RS0116425 or B755_RS0100765 | -
adenylate kinase (dTTP) | AMP + dTTP <=> ADP + dTDP | cytosol | - | 1221259.3.1331_17.peg | -
Nucleoside-Diphosphate Kinase (ATP:dTDP) | ATP + dTDP <=> ADP + dTTP | cytosol | 2.7.4.6 | B755_RS0103010 | -
UMP Kinase | ATP + UMP <=> ADP + UDP | cytosol | 2.7.4.14, 2.7.4.22, 2.7.4.4 | - | -
ITPcytidine 5-phosphotransferase | Cytidine + ITP(3-) => CMP + H+ + IDP(3-) | cytosol | 2.7.4.14 | B755_RS0101330 | -
Nucleoside-Diphosphate Kinase (ATP:IDP) | ATP + IDP(3-) <=> ADP + ITP(3-) | cytosol | 2.7.4.6 | B755_RS0103010 | -

Subsystem: Nucleotide interconversion